Glutathione metabolism in Rickettsia typhi str. B9991CWPP
Subsystem of Path2Models BMID000000141485, a genome-scale metabolic model of Rickettsia typhi str. B9991CWPP. It holds 4 reactions and 3 genes.
The model assigns no subsystems; reactions are grouped by the KEGG pathway of their KEGG reaction, so a group may be only a fragment of its pathway. Arrows are two-way because the pipeline did not curate directions.

1. Isocitrate:NADP+ oxidoreductase (decarboxylating), EC 1.1.1.42
   CO(2) + 2-oxoglutarate + NADPH <=> NADP(+) + isocitrate(3-)  (intracellular)
   Genes: RTB9991CWPP_01250

2. RX:glutathione R-transferase, EC 2.5.1.18
   hexyl group + R-S-Glutathione <=> glutathione + RX  (intracellular)
   Genes: RTB9991CWPP_02335

3. L-cysteinylglycine dipeptidase, EC 3.4.11.1, 3.4.11.2, 3.4.11.23, 3.4.13.-, 3.4.13.18, 3.4.13.3
   H2O + L-cysteinylglycine <=> glycine + L-cysteine zwitterion  (intracellular)
   Genes: RTB9991CWPP_00645

4. R04951, EC 3.4.11.1, 3.4.11.2, 3.4.11.23, 3.4.13.-
   H2O + R-S-Cysteinylglycine <=> S-alkyl-L-cysteine + glycine  (intracellular)
   Genes: RTB9991CWPP_00645

Genes: RTB9991CWPP_01250, RTB9991CWPP_02335, RTB9991CWPP_00645